Pyruvate metabolism I: anaplerotic reactions, PEP in Staphylococcus aureus subsp. aureus JH1
Subsystem of Staphylococcus aureus subsp. aureus JH1 SEED model (ModelSEED/ProjectNotebooks), a genome-scale metabolic model of Staphylococcus aureus subsp. aureus JH1. It holds 4 reactions and 4 genes.

- NADP + L-Malate → NADPH + CO2 + Pyruvate in the cytosol. (S)-Malate:NADP+ oxidoreductase(oxaloacetate-decarboxylating) (EC 1.1.1.38), encoded by peg.330.
- ATP + Pyruvate + H2CO3 ⇌ ADP + Phosphate + Oxaloacetate + H+ in the cytosol. Pyruvate:carbon-dioxide ligase (ADP-forming) (EC 6.4.1.1), encoded by peg.766.
- ATP + Oxaloacetate + H+ → ADP + CO2 + Phosphoenolpyruvate in the cytosol. ATP:oxaloacetate carboxy-lyase (transphosphorylating) (EC 4.1.1.49), encoded by peg.147.
- ATP + Pyruvate ⇌ ADP + Phosphoenolpyruvate in the cytosol. ATP:pyruvate O2-phosphotransferase (EC 2.7.1.40), encoded by peg.334.